Pyrimidine catabolism in Campylobacter jejuni subsp jejuni 1893
Subsystem of AGORA2 Campylobacter jejuni subsp jejuni 1893, a genome-scale metabolic model of Campylobacter jejuni subsp jejuni 1893, version 2.01. It holds 9 reactions and 7 genes.

reaction | equation | compartment | EC | gene rule | PMID
2DOHMC5DPT: ATP:2-deoxy-5-hydroxymethylcytidine-5-diphosphate phosphotransferase | 2-Deoxy-5-hydroxymethylcytidine-5-diphosphate + ATP ⇌ 2-Deoxy-5-hydroxymethylcytidine-5-triphosphate + ADP | cytosol | - | WP_002858685.1 | -
CYTD: Cytidine Deaminase | Cytidine + H2O + H+ → Ammonium + Uridine | cytosol | 3.5.4.5 | CJE79_RS07435 | -
DCYTD: Deoxycytidine Deaminase | Deoxycytidine + H2O + H+ → Deoxyuridine + Ammonium | cytosol | 3.5.4.5 | CJE79_RS07435 | -
DHPM1: Dihydropyrimidinase (5, 6-Dihydrouracil) | 5,6-dihydrouracil + H2O → N-carbamoyl-beta-alaninate + H+ | cytosol | 3.5.2.2 | CJE79_RS01065 | -
DUTPDP: DUTP Diphosphatase | dUTP + H2O → dUMP + H+ + Diphosphate | cytosol | 3.6.1.-, 3.6.1.23, 3.6.1.9 | CJE79_RS02870 or WP_002836742.1 | -
NTD1: 5-Nucleotidase (dUMP) | dUMP + H2O → Deoxyuridine + phosphate | cytosol | 3.1.3.5, 3.1.3.89 | CJE79_RS01095 | -
r0236: 5, 6-Dihydrouracil:NAD+ Oxidoreductase | 5,6-dihydrouracil + NAD+ → H+ + NADH + uracil | cytosol | 1.3.1.1 | WP_002851653.1 | -
r0330: 5, 6-Dihydrothymine:NAD+ Oxidoreductase | H+ + NADH + Thymine → 5,6-dihydrothymine + NAD+ | cytosol | 1.3.1.1 | WP_002851653.1 | -
DHPM2: Dihydropyrimidinase (Dihydrothymine) | 5,6-dihydrothymine + H2O → 3-Ureidoisobutyrate + H+ | cytosol | 3.5.2.2 | CJE79_RS01065 | -